One subsystem of GCA_014131695.1 (dienerlab/2026_strain_course), a genome-scale metabolic model of an organism or community that the file does not name: 62 reactions and 8 genes.

- D-Glucose + ATP -> H+ + ADP + D-glucose-6-phosphate in the cytosol. ATP:D-glucose 6-phosphotransferase (EC 2.7.1.1, 2.7.1.2), no gene assigned.
- D-glucose-6-phosphate <-> D-fructose-6-phosphate in the cytosol. D-glucose-6-phosphate aldose-ketose-isomerase (EC 5.3.1.9), encoded by CP036346_1_1303.
- ATP + D-fructose-6-phosphate -> H+ + ADP + D-fructose-1,6-bisphosphate in the cytosol. ATP:D-fructose-6-phosphate 1-phosphotransferase (EC 2.7.1.11), encoded by CP036346_1_1370 or CP036346_1_2901 or CP036346_1_910 or CP036346_1_990.
- D-fructose-1,6-bisphosphate <-> Glycerone-phosphate + Glyceraldehyde3-phosphate in the cytosol. D-fructose-1,6-bisphosphate D-glyceraldehyde-3-phosphate-lyase (glycerone-phosphate-forming) (EC 4.1.2.13), encoded by CP036346_1_339 or CP036346_1_892.
- H+ + NADH + Glycerone-phosphate -> NAD + Glycerol-3-phosphate in the cytosol. sn-Glycerol-3-phosphate:NAD+ 2-oxidoreductase (EC 1.1.1.94), encoded by CP036346_1_971.
- Sedoheptulose 1,7-bisphosphate <-> Glycerone-phosphate + D-Erythrose4-phosphate in the cytosol. Sedoheptulose 1,7-bisphosphate D-glyceraldehyde-3-phosphate-lyase (EC 4.1.2.13), encoded by CP036346_1_339 or CP036346_1_892.
- D-fructose-1-phosphate <-> Glycerone-phosphate + D-Glyceraldehyde in the cytosol. D-Fructose 1-phosphate D-glyceraldehyde-3-phosphate-lyase (EC 4.1.2.13), encoded by CP036346_1_339 or CP036346_1_892.
- 1,6-di-O-phosphonato-beta-D-fructofuranose <-> Glycerone-phosphate + Glyceraldehyde3-phosphate in the cytosol. beta-D-fructose-1,6-bisphosphate D-glyceraldehyde-3-phosphate-lyase (glycerone-phosphate-forming) (EC 4.1.2.13), encoded by CP036346_1_339 or CP036346_1_892.
- CTP + D-fructose-6-phosphate -> H+ + CDP + D-fructose-1,6-bisphosphate in the cytosol. CTP:D-fructose-6-phosphate 1-phosphotransferase (EC 2.7.1.11), encoded by CP036346_1_1370 or CP036346_1_2901 or CP036346_1_910 or CP036346_1_990.
- UTP + D-fructose-6-phosphate -> H+ + UDP + D-fructose-1,6-bisphosphate in the cytosol. UTP:D-fructose-6-phosphate 1-phosphotransferase (EC 2.7.1.11), encoded by CP036346_1_1370 or CP036346_1_2901 or CP036346_1_910 or CP036346_1_990.
- ITP + D-fructose-6-phosphate -> H+ + IDP + D-fructose-1,6-bisphosphate in the cytosol. ITP:D-fructose-6-phosphate 1-phosphotransferase (EC 2.7.1.11), encoded by CP036346_1_1370 or CP036346_1_2901 or CP036346_1_910 or CP036346_1_990.
- beta-D-Glucose 6-phosphate <-> D-fructose-6-phosphate in the cytosol. beta-D-Glucose 6-phosphate ketol-isomerase (EC 5.3.1.9), encoded by CP036346_1_1303.
- D-glucose-6-phosphate <-> beta-D-Glucose 6-phosphate in the cytosol. alpha-D-Glucose 6-phosphate ketol-isomerase (EC 5.3.1.9), encoded by CP036346_1_1303.
- D-Glucose + ITP -> H+ + D-glucose-6-phosphate + IDP in the cytosol. ITP:D-glucose 6-phosphotransferase (EC 2.7.1.1, 2.7.1.2), no gene assigned.
- ATP + D-Fructose -> H+ + ADP + D-fructose-6-phosphate in the cytosol. ATP:D-fructose 6-phosphotransferase (EC 2.7.1.4), no gene assigned.
- ITP + D-Fructose -> H+ + IDP + D-fructose-6-phosphate in the cytosol. ITP:D-fructose 6-phosphotransferase (EC 2.7.1.1, 2.7.1.2), no gene assigned.
- D-Glucose + dATP -> H+ + D-glucose-6-phosphate + dADP in the cytosol. dATP:D-glucose 6-phosphotransferase (EC 2.7.1.1, 2.7.1.2), no gene assigned.
- D-Fructose + dATP -> H+ + D-fructose-6-phosphate + dADP in the cytosol. dATP:D-fructose 6-phosphotransferase (EC 2.7.1.1, 2.7.1.2), no gene assigned.
- ATP + D-Mannose -> H+ + ADP + D-mannose-6-phosphate in the cytosol. ATP:D-mannose 6-phosphotransferase (EC 2.7.1.1, 2.7.1.2), no gene assigned.
- ITP + D-Mannose -> H+ + IDP + D-mannose-6-phosphate in the cytosol. ITP:D-mannose 6-phosphotransferase (EC 2.7.1.1, 2.7.1.2), no gene assigned.
- dATP + D-Mannose -> H+ + D-mannose-6-phosphate + dADP in the cytosol. dATP:D-mannose 6-phosphotransferase (EC 2.7.1.1, 2.7.1.2), no gene assigned.
- beta-D-Glucose + ATP -> H+ + ADP + beta-D-Glucose 6-phosphate in the cytosol. ATP:beta-D-glucose 6-phosphotransferase (EC 2.7.1.1, 2.7.1.2), no gene assigned.
- ATP + Sedoheptulose7-phosphate -> H+ + ADP + Sedoheptulose 1,7-bisphosphate in the cytosol. ATP:Sedoheptulose 7-phosphate 1-phosphotransferase (EC 2.7.1.11), encoded by CP036346_1_1370 or CP036346_1_2901 or CP036346_1_910 or CP036346_1_990.
- CTP + Sedoheptulose7-phosphate -> H+ + CDP + Sedoheptulose 1,7-bisphosphate in the cytosol. CTP:Sedoheptulose 7-phosphate 1-phosphotransferase (EC 2.7.1.11), encoded by CP036346_1_1370 or CP036346_1_2901 or CP036346_1_910 or CP036346_1_990.
- UTP + Sedoheptulose7-phosphate -> H+ + UDP + Sedoheptulose 1,7-bisphosphate in the cytosol. UTP:Sedoheptulose 7-phosphate 1-phosphotransferase (EC 2.7.1.11), encoded by CP036346_1_1370 or CP036346_1_2901 or CP036346_1_910 or CP036346_1_990.
- ITP + Sedoheptulose7-phosphate -> H+ + IDP + Sedoheptulose 1,7-bisphosphate in the cytosol. ITP:Sedoheptulose 7-phosphate 1-phosphotransferase (EC 2.7.1.11), encoded by CP036346_1_1370 or CP036346_1_2901 or CP036346_1_910 or CP036346_1_990.
- ATP + GLUM -> H+ + ADP + D-Glucosamine phosphate in the cytosol. ATP:D-glucosamine 6-phosphotransferase (EC 2.7.1.1, 2.7.1.2), no gene assigned.
- ITP + GLUM -> H+ + IDP + D-Glucosamine phosphate in the cytosol. ITP:D-glucosamine 6-phosphotransferase (EC 2.7.1.1, 2.7.1.2), no gene assigned.
- dATP + GLUM -> H+ + D-Glucosamine phosphate + dADP in the cytosol. dATP:D-glucosamine 6-phosphotransferase (EC 2.7.1.1, 2.7.1.2), no gene assigned.
- ATP + D-Hexose -> ADP + D-Hexose 6-phosphate in the cytosol. ATP:D-hexose 6-phosphotransferase (EC 2.7.1.1, 2.7.1.2), no gene assigned.
- ITP + D-Hexose -> IDP + D-Hexose 6-phosphate in the cytosol. ITP:D-hexose 6-phosphotransferase (EC 2.7.1.1, 2.7.1.2), no gene assigned.
- dATP + D-Hexose -> dADP + D-Hexose 6-phosphate in the cytosol. dATP:D-hexose 6-phosphotransferase (EC 2.7.1.1, 2.7.1.2), no gene assigned.
- ATP + Sorbitol -> H+ + ADP + Sorbitol 6-phosphate in the cytosol. ATP:D-hexose 6-phosphotransferase (EC 2.7.1.1, 2.7.1.2), no gene assigned.
- ITP + Sorbitol -> H+ + IDP + Sorbitol 6-phosphate in the cytosol. ITP:D-hexose 6-phosphotransferase (EC 2.7.1.1, 2.7.1.2), no gene assigned.
- dATP + Sorbitol -> H+ + dADP + Sorbitol 6-phosphate in the cytosol. dATP:D-hexose 6-phosphotransferase (EC 2.7.1.1, 2.7.1.2), no gene assigned.
- ATP + D-Tagatose 6-phosphate -> H+ + ADP + D-Tagatose 1,6-biphosphate in the cytosol. ATP:D-tagatose-6-phosphate 1-phosphotransferase (EC 2.7.1.11), encoded by CP036346_1_1370 or CP036346_1_2901 or CP036346_1_910 or CP036346_1_990.
- CTP + D-Tagatose 6-phosphate -> H+ + CDP + D-Tagatose 1,6-biphosphate in the cytosol. CTP:D-Tagatose 6-phosphate 1-phosphotransferase (EC 2.7.1.11), encoded by CP036346_1_1370 or CP036346_1_2901 or CP036346_1_910 or CP036346_1_990.
- UTP + D-Tagatose 6-phosphate -> H+ + UDP + D-Tagatose 1,6-biphosphate in the cytosol. UTP:D-Tagatose 6-phosphate 1-phosphotransferase (EC 2.7.1.11), encoded by CP036346_1_1370 or CP036346_1_2901 or CP036346_1_910 or CP036346_1_990.
- ITP + D-Tagatose 6-phosphate -> H+ + IDP + D-Tagatose 1,6-biphosphate in the cytosol. ITP:D-Tagatose 6-phosphate 1-phosphotransferase (EC 2.7.1.11), encoded by CP036346_1_1370 or CP036346_1_2901 or CP036346_1_910 or CP036346_1_990.
- ITP + ALPHA-D-GLUCOSE -> H+ + IDP + 6-O-phosphonato-alpha-D-glucopyranose in the cytosol. ITP:D-glucose 6-phosphotransferase (EC 2.7.1.1, 2.7.1.2), no gene assigned.
- 6-O-phosphonato-alpha-D-glucopyranose <-> 6-O-phosphonato-beta-D-fructofuranose in the cytosol. alpha-D-Glucose 6-phosphate ketol-isomerase (EC 5.3.1.9), encoded by CP036346_1_1303.
- CTP + 6-O-phosphonato-beta-D-fructofuranose -> H+ + CDP + 1,6-di-O-phosphonato-beta-D-fructofuranose in the cytosol. CTP:D-fructose-6-phosphate 1-phosphotransferase (EC 2.7.1.11), encoded by CP036346_1_1370 or CP036346_1_2901 or CP036346_1_910 or CP036346_1_990.
- UTP + 6-O-phosphonato-beta-D-fructofuranose -> H+ + UDP + 1,6-di-O-phosphonato-beta-D-fructofuranose in the cytosol. UTP:D-fructose-6-phosphate 1-phosphotransferase (EC 2.7.1.11), encoded by CP036346_1_1370 or CP036346_1_2901 or CP036346_1_910 or CP036346_1_990.
- ITP + 6-O-phosphonato-beta-D-fructofuranose -> H+ + IDP + 1,6-di-O-phosphonato-beta-D-fructofuranose in the cytosol. ITP:D-fructose-6-phosphate 1-phosphotransferase (EC 2.7.1.11), encoded by CP036346_1_1370 or CP036346_1_2901 or CP036346_1_910 or CP036346_1_990.
- ATP + 6-O-phosphonato-beta-D-fructofuranose -> H+ + ADP + 1,6-di-O-phosphonato-beta-D-fructofuranose in the cytosol. ATP:D-fructose-6-phosphate 1-phosphotransferase (EC 2.7.1.11), encoded by CP036346_1_1370 or CP036346_1_2901 or CP036346_1_910 or CP036346_1_990.
- beta-D-Glucose + ITP -> H+ + IDP + beta-D-Glucose 6-phosphate in the cytosol. ITP:D-glucose 6-phosphotransferase (EC 2.7.1.1, 2.7.1.2), no gene assigned.
- ATP + D-Fructose -> H+ + ADP + 6-O-phosphonato-beta-D-fructofuranose in the cytosol. ATP:D-fructose 6-phosphotransferase (EC 2.7.1.4), no gene assigned.
- ITP + D-Fructose -> H+ + IDP + 6-O-phosphonato-beta-D-fructofuranose in the cytosol. ITP:D-fructose 6-phosphotransferase (EC 2.7.1.1, 2.7.1.2), no gene assigned.
- dATP + ALPHA-D-GLUCOSE -> H+ + dADP + 6-O-phosphonato-alpha-D-glucopyranose in the cytosol. dATP:D-glucose 6-phosphotransferase (EC 2.7.1.1, 2.7.1.2), no gene assigned.
- beta-D-Glucose + dATP -> H+ + dADP + beta-D-Glucose 6-phosphate in the cytosol. dATP:D-glucose 6-phosphotransferase (EC 2.7.1.1, 2.7.1.2), no gene assigned.
- D-Fructose + dATP -> H+ + dADP + 6-O-phosphonato-beta-D-fructofuranose in the cytosol. dATP:D-fructose 6-phosphotransferase (EC 2.7.1.1, 2.7.1.2), no gene assigned.
- ATP + ALPHA-D-MANNOSE -> H+ + ADP + D-mannose-6-phosphate in the cytosol. ATP:D-mannose 6-phosphotransferase (EC 2.7.1.1, 2.7.1.2), no gene assigned.
- ATP + beta-D-Mannose -> H+ + ADP + D-mannose-6-phosphate in the cytosol. ATP:D-mannose 6-phosphotransferase (EC 2.7.1.1, 2.7.1.2), no gene assigned.
- ITP + ALPHA-D-MANNOSE -> H+ + IDP + D-mannose-6-phosphate in the cytosol. ITP:D-mannose 6-phosphotransferase (EC 2.7.1.1, 2.7.1.2), no gene assigned.
- ITP + beta-D-Mannose -> H+ + IDP + D-mannose-6-phosphate in the cytosol. ITP:D-mannose 6-phosphotransferase (EC 2.7.1.1, 2.7.1.2), no gene assigned.
- dATP + ALPHA-D-MANNOSE -> H+ + D-mannose-6-phosphate + dADP in the cytosol. dATP:D-mannose 6-phosphotransferase (EC 2.7.1.1, 2.7.1.2), no gene assigned.
- dATP + beta-D-Mannose -> H+ + D-mannose-6-phosphate + dADP in the cytosol. dATP:D-mannose 6-phosphotransferase (EC 2.7.1.1, 2.7.1.2), no gene assigned.
- ATP + ALPHA-D-GLUCOSE -> H+ + ADP + 6-O-phosphonato-alpha-D-glucopyranose in the cytosol. ATP:alpha-D-glucose 6-phosphotransferase (EC 2.7.1.1, 2.7.1.2), no gene assigned.
- ATP + beta-D-Glucosamine -> H+ + ADP + D-Glucosamine phosphate in the cytosol. ATP:D-glucosamine 6-phosphotransferase (EC 2.7.1.1, 2.7.1.2), no gene assigned.
- ITP + beta-D-Glucosamine -> H+ + IDP + D-Glucosamine phosphate in the cytosol. ITP:D-glucosamine 6-phosphotransferase (EC 2.7.1.1, 2.7.1.2), no gene assigned.
- dATP + beta-D-Glucosamine -> H+ + D-Glucosamine phosphate + dADP in the cytosol. dATP:D-glucosamine 6-phosphotransferase (EC 2.7.1.1, 2.7.1.2), no gene assigned.
- ATP + FRUCTOSE -> H+ + ADP + 6-O-phosphonato-beta-D-fructofuranose in the cytosol. ATP:D-fructose 6-phosphotransferase (EC 2.7.1.4), no gene assigned.

Genes: CP036346_1_1370, CP036346_1_2901, CP036346_1_910, CP036346_1_990, CP036346_1_1303, CP036346_1_971, CP036346_1_339, CP036346_1_892

Subsystem: 1,3-propanediol biosynthesis (engineered)